Gut microbiome atlas model msp_0835: Methane metabolism
Organism: Clostridiales bacterium 41 21 two genomes (metagenomic species pangenome msp_0835)
6 reactions.
The model file names no subsystems; reactions are grouped by the subsystem or pathway that their identifiers have in BiGG, VMH, KEGG or MetaCyc, so a group may be only a fragment of its pathway.

- H2O + CO + Oxidizedferredoxin <-> CO2 + 3 H+ + Reducedferredoxin in the cytosol. carbon-monoxide,water:ferredoxin oxidoreductase (EC 1.2.7.4), no gene assigned.
- H2O + Formylmethanofuran <-> Formate + Methanofuran in the cytosol. rxn07849 (EC 1.2.99.5), no gene assigned.
- NADP + Formate -> NADPH + CO2 in the cytosol. Formate:NADP+ oxidoreductase (EC 1.2.1.43), no gene assigned.
- ATP + D-fructose-6-phosphate -> ADP + D-fructose-1,6-bisphosphate in the cytosol. ATP:D-fructose-6-phosphate 1-phosphotransferase (EC 2.7.1.11), no gene assigned.
- H2O + D-fructose-1,6-bisphosphate -> Phosphate + H+ + D-fructose-6-phosphate in the cytosol. D-Fructose-1,6-bisphosphate 1-phosphohydrolase (EC 3.1.3.11), no gene assigned.
- D-fructose-1,6-bisphosphate <-> Glycerone-phosphate + Glyceraldehyde3-phosphate in the cytosol. D-Fructose-1,6-bisphosphate D-glyceraldehyde-3-phosphate-lyase (EC 4.1.2.13), no gene assigned.